TRUNC_100 (petemeng/metagenomics-best-practices): spermidine biosynthesis I
Organism: an organism or community that the file does not name
3 reactions and 1 gene.

1. S-Adenosylmethioninamine:putrescine 3-aminopropyltransferase (rxn01406_c0), EC 2.5.1.16
   Putrescine + S-Adenosylmethioninamine ⇌ H+ + 5-Methylthioadenosine + Spermidine  (cytosol)
   Genes: TRUNC_100__k141_31077_51

2. S-adenosylmethioninamine:spermidine 3-aminopropyltransferase (rxn02061_c0), EC 2.5.1.16
   Spermidine + S-Adenosylmethioninamine ⇌ H+ + 5-Methylthioadenosine + Spermine  (cytosol)

3. S-adenosylmethioninamine:cadaverine 3-aminopropyltransferase (rxn12049_c0), EC 2.5.1.16
   S-Adenosylmethioninamine + Cadaverine ⇌ H+ + 5-Methylthioadenosine + Aminopropylcadaverine  (cytosol)
   Genes: TRUNC_100__k141_31077_51